Carnitine shuttle (mitochondrial) in Homo sapiens
Subsystem of Generic genome-scale metabolic model of Homo sapiens (QuantitativeBiology/ai-hackathon-humangem), a genome-scale metabolic model of Homo sapiens. It holds 112 reactions and 7 genes.

reaction | equation | compartment | EC | gene rule | PMID
MAR00161: carnitine O-acetyltransferase (O-butanoylcarnitine) | CoA + O-butanoylcarnitine <=> butyryl-CoA + L-carnitine | mitochondria | 2.3.1.7 | CRAT or CPT2 | 12133002, 4475632, 5810070
MAR00160: solute carrier (L-carnitine) | L-carnitine [cytosol] + O-butanoylcarnitine [mitochondria] <=> L-carnitine [mitochondria] + O-butanoylcarnitine [cytosol] | several | - | SLC25A20 | 14598172, 18406340, 6361812, 8132483, 1735445, 1988962, 2351134, 2355017, 7892212
MAR00162: solute carrier (L-carnitine) | L-carnitine [mitochondria] + L-octanoylcarnitine [cytosol] <=> L-carnitine [cytosol] + L-octanoylcarnitine [mitochondria] | several | - | SLC25A20 | 14598172, 18406340, 6361812, 8132483, 1735445, 1988962, 2351134, 2355017, 7892212
MAR02596: solute carrier (L-carnitine) | L-carnitine [cytosol] + O-propanoylcarnitine [mitochondria] <=> L-carnitine [mitochondria] + O-propanoylcarnitine [cytosol] | several | - | SLC25A20 | 14598172, 18406340, 6361812, 8132483, 1735445, 1988962, 2351134, 2355017, 7892212
MAR00163: Octanoyl-CoA:L-carnitine O-octanoyltransferase | CoA + L-octanoylcarnitine <=> L-carnitine + octanoyl-CoA | mitochondria | 2.3.1.137 | CROT | 1735445, 1988962, 2355017, 6361812, 7892212
MAR02592: solute carrier (L-carnitine) | L-carnitine [mitochondria] + O-acetylcarnitine [cytosol] => L-carnitine [cytosol] + O-acetylcarnitine [mitochondria] | several | - | SLC25A20 | 14598172, 18406340, 6361812, 8132483, 1735445, 1988962, 2351134, 2355017, 7892212
MAR02603: solute carrier (dodecanoylcarnitine) | dodecanoylcarnitine [mitochondria] + L-carnitine [cytosol] <=> dodecanoylcarnitine [cytosol] + L-carnitine [mitochondria] | several | - | SLC25A20 or SLC22A4 | -
MAR02593: Acetyl-CoA:carnitine O-acetyltransferase | CoA + O-acetylcarnitine <=> acetyl-CoA + L-carnitine | mitochondria | 2.3.1.7 | CRAT or CPT2 | 14598172, 2351134, 6361812, 8132483
MAR02598: carnitine O-acetyltransferase (O-propanoylcarnitine) | CoA + O-propanoylcarnitine <=> L-carnitine + propanoyl-CoA | mitochondria | 2.3.1.7 | CRAT or CPT2 | 12133002, 4475632, 5810070
MAR02600: solute carrier (L-carnitine) | L-carnitine [mitochondria] + malonyl-carnitine [cytosol] => L-carnitine [cytosol] + malonyl-carnitine [mitochondria] | several | - | SLC22A1 or SLC25A20 or SLC22A4 | 14598172, 18406340, 6361812, 8132483, 1735445, 1988962, 2351134, 2355017, 7892212
MAR02606: solute carrier (L-carnitine) | L-carnitine [cytosol] + tridecanoylcarnitine [mitochondria] <=> L-carnitine [mitochondria] + tridecanoylcarnitine [cytosol] | several | - | SLC25A20 or SLC22A4 | -
MAR02601: palmitoyl-CoA:L-carnitine O-palmitoyltransferase | CoA + malonyl-carnitine <=> L-carnitine + malonyl-CoA | mitochondria | 2.3.1.7 | CRAT or CPT2 | 1735445, 1988962, 2355017, 6361812, 7892212
MAR02604: carnitine O-acetyltransferase (dodecanoylcarnitine) | CoA + dodecanoylcarnitine <=> lauroyl-CoA + L-carnitine | mitochondria | 2.3.1.7 | CRAT or CPT2 | -
MAR02607: carnitine O-acetyltransferase (tridecanoylcarnitine) | CoA + tridecanoylcarnitine <=> L-carnitine + tridecanoyl-CoA | mitochondria | 2.3.1.7 | CRAT or CPT2 | -
MAR02609: solute carrier (L-carnitine) | L-carnitine [cytosol] + tetradecanoylcarnitine [mitochondria] <=> L-carnitine [mitochondria] + tetradecanoylcarnitine [cytosol] | several | - | SLC22A1 or SLC25A20 or SLC22A4 | -
MAR02610: carnitine O-acetyltransferase (tetradecanoylcarnitine) | CoA + tetradecanoylcarnitine <=> L-carnitine + myristoyl-CoA | mitochondria | 2.3.1.7 | CRAT or CPT2 | -
MAR02612: solute carrier (L-carnitine) | L-carnitine [cytosol] + tetradecenoylcarnitine(5) [mitochondria] <=> L-carnitine [mitochondria] + tetradecenoylcarnitine(5) [cytosol] | several | - | SLC22A1 or SLC25A20 or SLC22A4 | -
MAR02613: carnitine O-acetyltransferase ((9E)-tetradecenoyl-CoA) | (9E)-tetradecenoyl-CoA + L-carnitine <=> CoA + tetradecenoylcarnitine(5) | mitochondria | 2.3.1.7 | CRAT or CPT2 | -
MAR02616: solute carrier (L-carnitine) | L-carnitine [cytosol] + tetradecenoylcarnitine(7) [mitochondria] <=> L-carnitine [mitochondria] + tetradecenoylcarnitine(7) [cytosol] | several | - | SLC22A1 or SLC25A20 or SLC22A4 | -
MAR02618: carnitine O-acetyltransferase ((7Z)-tetradecenoyl-CoA) | (7Z)-tetradecenoyl-CoA + L-carnitine <=> CoA + tetradecenoylcarnitine(7) | mitochondria | 2.3.1.7 | CRAT or CPT2 | -
MAR02621: solute carrier (L-carnitine) | L-carnitine [cytosol] + tetradecenoylcarnitine(9) [mitochondria] <=> L-carnitine [mitochondria] + tetradecenoylcarnitine(9) [cytosol] | several | - | SLC22A1 or SLC25A20 or SLC22A4 | -
MAR02622: carnitine O-acetyltransferase (5-tetradecenoyl-CoA) | 5-tetradecenoyl-CoA + L-carnitine <=> CoA + tetradecenoylcarnitine(9) | mitochondria | 2.3.1.7 | CRAT or CPT2 | -
MAR02624: solute carrier (L-carnitine) | L-carnitine [cytosol] + pentadecanoylcarnitine [mitochondria] <=> L-carnitine [mitochondria] + pentadecanoylcarnitine [cytosol] | several | - | SLC22A1 or SLC25A20 or SLC22A4 | -
MAR02625: carnitine O-acetyltransferase (pentadecanoylcarnitine) | CoA + pentadecanoylcarnitine <=> L-carnitine + pentadecanoyl-CoA | mitochondria | 2.3.1.7 | CRAT or CPT2 | -
MAR02629: solute carrier (L-carnitine) | L-carnitine [cytosol] + L-palmitoylcarnitine [mitochondria] <=> L-carnitine [mitochondria] + L-palmitoylcarnitine [cytosol] | several | - | SLC22A1 or SLC25A20 or SLC22A4 | 14598172, 18406340, 6361812, 8132483, 1735445, 1988962, 2351134, 2355017, 7892212, 9399886, 10215651, 15107849, 16729965
MAR02630: palmitoyl-CoA:L-carnitine O-palmitoyltransferase | CoA + L-palmitoylcarnitine <=> L-carnitine + palmitoyl-CoA | mitochondria | 2.3.1.7 | CRAT or CPT2 | 1735445, 1988962, 2355017, 6361812, 7892212, 7711730
MAR02634: solute carrier (hexadecenoylcarnitine(9)) | hexadecenoylcarnitine(9) [mitochondria] + L-carnitine [cytosol] <=> hexadecenoylcarnitine(9) [cytosol] + L-carnitine [mitochondria] | several | - | SLC22A1 or SLC25A20 or SLC22A4 | -
MAR02635: carnitine O-acetyltransferase (7-hexadecenoyl-CoA) | 7-hexadecenoyl-CoA + L-carnitine <=> CoA + hexadecenoylcarnitine(9) | mitochondria | 2.3.1.7 | CRAT or CPT2 | -
MAR02638: solute carrier (L-carnitine) | L-carnitine [cytosol] + palmitoleoyl-carnitine [mitochondria] <=> L-carnitine [mitochondria] + palmitoleoyl-carnitine [cytosol] | several | - | SLC22A1 or SLC25A20 or SLC22A4 | 14598172, 18406340, 6361812, 8132483, 1735445, 1988962, 2351134, 2355017, 7892212
MAR02640: palmitoyl-CoA:L-carnitine O-palmitoyltransferase | CoA + palmitoleoyl-carnitine <=> L-carnitine + palmitoleoyl-CoA | mitochondria | 2.3.1.7 | CRAT or CPT2 | 1735445, 1988962, 2355017, 6361812, 7892212
MAR02644: solute carrier (heptadecanoylcarnitine) | heptadecanoylcarnitine [mitochondria] + L-carnitine [cytosol] <=> heptadecanoylcarnitine [cytosol] + L-carnitine [mitochondria] | several | - | SLC25A20 or SLC22A4 | -
MAR02646: carnitine O-acetyltransferase (heptadecanoylcarnitine) | CoA + heptadecanoylcarnitine <=> heptadecanoyl-CoA + L-carnitine | mitochondria | 2.3.1.7 | CRAT or CPT2 | -
MAR02649: solute carrier (heptadecenoylcarnitine(7)) | heptadecenoylcarnitine(7) [mitochondria] + L-carnitine [cytosol] <=> heptadecenoylcarnitine(7) [cytosol] + L-carnitine [mitochondria] | several | - | SLC22A1 or SLC25A20 or SLC22A4 | -
MAR02650: carnitine O-acetyltransferase ((10Z)-heptadecenoyl-CoA) | (10Z)-heptadecenoyl-CoA + L-carnitine <=> CoA + heptadecenoylcarnitine(7) | mitochondria | 2.3.1.7 | CRAT or CPT2 | -
MAR02652: solute carrier (heptadecenoylcarnitine(8)) | heptadecenoylcarnitine(8) [mitochondria] + L-carnitine [cytosol] <=> heptadecenoylcarnitine(8) [cytosol] + L-carnitine [mitochondria] | several | - | SLC22A1 or SLC25A20 or SLC22A4 | -
MAR02653: carnitine O-acetyltransferase (9-heptadecenoyl-CoA) | 9-heptadecenoyl-CoA + L-carnitine <=> CoA + heptadecenoylcarnitine(8) | mitochondria | 2.3.1.7 | CRAT or CPT2 | -
MAR02655: solute carrier (L-carnitine) | L-carnitine [cytosol] + stearoylcarnitine [mitochondria] <=> L-carnitine [mitochondria] + stearoylcarnitine [cytosol] | several | - | SLC25A20 or SLC22A4 | 10215651, 15107849, 16729965
MAR02656: carnitine O-acetyltransferase (stearoylcarnitine) | CoA + stearoylcarnitine <=> L-carnitine + stearoyl-CoA | mitochondria | 2.3.1.7 | CRAT or CPT2 | -
MAR02658: solute carrier (L-carnitine) | L-carnitine [cytosol] + octadecenoylcarnitine(5) [mitochondria] <=> L-carnitine [mitochondria] + octadecenoylcarnitine(5) [cytosol] | several | - | SLC22A1 or SLC25A20 or SLC22A4 | -
MAR02659: carnitine O-acetyltransferase ((13Z)-octadecenoyl-CoA) | (13Z)-octadecenoyl-CoA + L-carnitine <=> CoA + octadecenoylcarnitine(5) | mitochondria | 2.3.1.7 | CRAT or CPT2 | -
MAR02661: solute carrier (L-carnitine) | L-carnitine [cytosol] + (11Z)-octadecenoylcarnitine [mitochondria] <=> L-carnitine [mitochondria] + (11Z)-octadecenoylcarnitine [cytosol] | several | - | SLC22A1 or SLC25A20 or SLC22A4 | -
MAR02662: carnitine O-acetyltransferase (octadecenoylcarnitine(7)) | CoA + (11Z)-octadecenoylcarnitine <=> cis-vaccenoyl-CoA + L-carnitine | mitochondria | 2.3.1.7 | CRAT or CPT2 | -
MAR02664: solute carrier (L-carnitine) | L-carnitine [cytosol] + L-oleoylcarnitine [mitochondria] <=> L-carnitine [mitochondria] + L-oleoylcarnitine [cytosol] | several | - | SLC22A1 or SLC25A20 or SLC22A4 | 14598172, 18406340, 6361812, 8132483, 1735445, 1988962, 2351134, 2355017, 7892212
MAR02665: carnitine O-acetyltransferase (L-oleoylcarnitine) | CoA + L-oleoylcarnitine <=> L-carnitine + oleoyl-CoA | mitochondria | 2.3.1.7 | CRAT or CPT2 | 1735445, 1988962, 2355017, 6361812, 7892212
MAR02667: solute carrier ((9E)-octadecenoylcarnitine) | (9E)-octadecenoylcarnitine [cytosol] + L-carnitine [mitochondria] <=> (9E)-octadecenoylcarnitine [mitochondria] + L-carnitine [cytosol] | several | - | SLC22A1 or SLC25A20 or SLC22A4 | -
MAR02668: carnitine O-acetyltransferase ((9E)-octadecenoyl-CoA) | (9E)-octadecenoyl-CoA + L-carnitine <=> (9E)-octadecenoylcarnitine + CoA | mitochondria | 2.3.1.7 | CRAT or CPT2 | -
MAR02670: solute carrier (L-carnitine) | L-carnitine [cytosol] + (7Z)-octadecenoylcarnitine [mitochondria] <=> L-carnitine [mitochondria] + (7Z)-octadecenoylcarnitine [cytosol] | several | - | SLC22A1 or SLC25A20 or SLC22A4 | -
MAR02671: carnitine O-acetyltransferase ((7Z)-octadecenoyl-CoA) | (7Z)-octadecenoyl-CoA + L-carnitine <=> CoA + (7Z)-octadecenoylcarnitine | mitochondria | 2.3.1.7 | CRAT or CPT2 | -
MAR02673: solute carrier ((6Z,9Z)-octadecadienoylcarnitine) | (6Z,9Z)-octadecadienoylcarnitine [cytosol] + L-carnitine [mitochondria] <=> (6Z,9Z)-octadecadienoylcarnitine [mitochondria] + L-carnitine [cytosol] | several | - | SLC22A1 or SLC25A20 or SLC22A4 | -
MAR02674: carnitine O-acetyltransferase ((6Z,9Z)-octadecadienoyl-CoA) | (6Z,9Z)-octadecadienoyl-CoA + L-carnitine <=> (6Z,9Z)-octadecadienoylcarnitine + CoA | mitochondria | 2.3.1.7 | CRAT or CPT2 | -
MAR02676: solute carrier (L-carnitine) | L-carnitine [cytosol] + nonadecanoylcarnitine [mitochondria] <=> L-carnitine [mitochondria] + nonadecanoylcarnitine [cytosol] | several | - | SLC25A20 or SLC22A4 | -
MAR02677: carnitine O-acetyltransferase (nonadecanoylcarnitine) | CoA + nonadecanoylcarnitine <=> L-carnitine + nonadecanoyl-CoA | mitochondria | 2.3.1.7 | CRAT or CPT2 | -
MAR02679: solute carrier (eicosanoylcarnitine) | eicosanoylcarnitine [mitochondria] + L-carnitine [cytosol] <=> eicosanoylcarnitine [cytosol] + L-carnitine [mitochondria] | several | - | SLC22A1 or SLC25A20 or SLC22A4 | -
MAR02680: carnitine O-acetyltransferase (eicosanoylcarnitine) | CoA + eicosanoylcarnitine <=> eicosanoyl-CoA + L-carnitine | mitochondria | 2.3.1.7 | CRAT or CPT2 | -
MAR02682: solute carrier (eicosenoylcarnitine(7)) | eicosenoylcarnitine(7) [mitochondria] + L-carnitine [cytosol] <=> eicosenoylcarnitine(7) [cytosol] + L-carnitine [mitochondria] | several | - | SLC22A1 or SLC25A20 or SLC22A4 | -
MAR02683: carnitine O-acetyltransferase ((13Z)-eicosenoyl-CoA) | (13Z)-eicosenoyl-CoA + L-carnitine <=> CoA + eicosenoylcarnitine(7) | mitochondria | 2.3.1.7 | CRAT or CPT2 | -
MAR02685: solute carrier (eicosenoylcarnitine(9)) | eicosenoylcarnitine(9) [mitochondria] + L-carnitine [cytosol] <=> eicosenoylcarnitine(9) [cytosol] + L-carnitine [mitochondria] | several | - | SLC22A1 or SLC25A20 or SLC22A4 | -
MAR02686: carnitine O-acetyltransferase ((11Z)-eicosenoyl-CoA) | (11Z)-eicosenoyl-CoA + L-carnitine <=> CoA + eicosenoylcarnitine(9) | mitochondria | 2.3.1.7 | CRAT or CPT2 | -
MAR02688: solute carrier (eicosenoylcarnitine(11)) | eicosenoylcarnitine(11) [mitochondria] + L-carnitine [cytosol] <=> eicosenoylcarnitine(11) [cytosol] + L-carnitine [mitochondria] | several | - | SLC22A1 or SLC25A20 or SLC22A4 | -
MAR02689: carnitine O-acetyltransferase (9-eicosenoyl-CoA) | 9-eicosenoyl-CoA + L-carnitine <=> CoA + eicosenoylcarnitine(11) | mitochondria | 2.3.1.7 | CRAT or CPT2 | -
MAR02691: solute carrier ((8Z,11Z)-eicosadienoylcarnitine) | (8Z,11Z)-eicosadienoylcarnitine [cytosol] + L-carnitine [mitochondria] <=> (8Z,11Z)-eicosadienoylcarnitine [mitochondria] + L-carnitine [cytosol] | several | - | SLC22A1 or SLC25A20 or SLC22A4 | -
MAR02692: carnitine O-acetyltransferase ((8Z,11Z)-eicosadienoyl-CoA) | (8Z,11Z)-eicosadienoyl-CoA + L-carnitine <=> (8Z,11Z)-eicosadienoylcarnitine + CoA | mitochondria | 2.3.1.7 | CRAT or CPT2 | -
MAR02695: solute carrier ((5Z,8Z,11Z)-eicosatrienoylcarnitine) | (5Z,8Z,11Z)-eicosatrienoylcarnitine [cytosol] + L-carnitine [mitochondria] <=> (5Z,8Z,11Z)-eicosatrienoylcarnitine [mitochondria] + L-carnitine [cytosol] | several | - | SLC22A1 or SLC25A20 or SLC22A4 | -
MAR02697: carnitine O-acetyltransferase ((5Z,8Z,11Z)-eicosatrienoyl-CoA) | (5Z,8Z,11Z)-eicosatrienoyl-CoA + L-carnitine <=> (5Z,8Z,11Z)-eicosatrienoylcarnitine + CoA | mitochondria | 2.3.1.7 | CRAT or CPT2 | -
MAR02700: solute carrier (heneicosanoylcarnitine) | heneicosanoylcarnitine [mitochondria] + L-carnitine [cytosol] <=> heneicosanoylcarnitine [cytosol] + L-carnitine [mitochondria] | several | - | SLC22A1 or SLC25A20 or SLC22A4 | -
MAR02701: carnitine O-acetyltransferase (heneicosanoylcarnitine) | CoA + heneicosanoylcarnitine <=> heneicosanoyl-CoA + L-carnitine | mitochondria | 2.3.1.7 | CRAT or CPT2 | -
MAR02703: solute carrier (docosanoylcarnitine) | docosanoylcarnitine [mitochondria] + L-carnitine [cytosol] <=> docosanoylcarnitine [cytosol] + L-carnitine [mitochondria] | several | - | SLC22A1 or SLC25A20 or SLC22A4 | -
MAR02704: carnitine O-acetyltransferase (docosanoylcarnitine) | CoA + docosanoylcarnitine <=> docosanoyl-CoA + L-carnitine | mitochondria | 2.3.1.7 | CRAT or CPT2 | -
MAR02706: solute carrier (docosenoylcarnitine) | docosenoylcarnitine [mitochondria] + L-carnitine [cytosol] <=> docosenoylcarnitine [cytosol] + L-carnitine [mitochondria] | several | - | SLC22A1 or SLC25A20 or SLC22A4 | -
MAR02707: carnitine O-acetyltransferase ((13Z)-docosenoyl-CoA) | (13Z)-docosenoyl-CoA + L-carnitine <=> CoA + docosenoylcarnitine | mitochondria | 2.3.1.7 | CRAT or CPT2 | -
MAR02709: solute carrier (docosenoylcarnitine(11)) | docosenoylcarnitine(11) [mitochondria] + L-carnitine [cytosol] <=> docosenoylcarnitine(11) [cytosol] + L-carnitine [mitochondria] | several | - | SLC22A1 or SLC25A20 or SLC22A4 | -
MAR02710: carnitine O-acetyltransferase ((11Z)-docosenoyl-CoA) | (11Z)-docosenoyl-CoA + L-carnitine <=> CoA + docosenoylcarnitine(11) | mitochondria | 2.3.1.7 | CRAT or CPT2 | -
MAR02712: solute carrier (L-carnitine) | L-carnitine [cytosol] + octadecatrienoylcarnitine [mitochondria] <=> L-carnitine [mitochondria] + octadecatrienoylcarnitine [cytosol] | several | - | SLC22A1 or SLC25A20 or SLC22A4 | -
MAR02713: carnitine O-acetyltransferase (octadecatrienoylcarnitine) | CoA + octadecatrienoylcarnitine <=> L-carnitine + linolenoyl-CoA | mitochondria | 2.3.1.7 | CRAT or CPT2 | -
MAR02715: solute carrier ((6Z,9Z,12Z,15Z)-octadecatetraenoylcarnitine) | (6Z,9Z,12Z,15Z)-octadecatetraenoylcarnitine [cytosol] + L-carnitine [mitochondria] <=> (6Z,9Z,12Z,15Z)-octadecatetraenoylcarnitine [mitochondria] + L-carnitine [cytosol] | several | - | SLC22A9 or SLC22A1 or SLC25A20 or SLC22A4 | -
MAR02716: carnitine O-acetyltransferase ((6Z,9Z,12Z,15Z)-octadecatetraenoyl-CoA) | (6Z,9Z,12Z,15Z)-octadecatetraenoyl-CoA + L-carnitine <=> (6Z,9Z,12Z,15Z)-octadecatetraenoylcarnitine + CoA | mitochondria | 2.3.1.7 | CRAT or CPT2 | -
MAR02718: solute carrier ((8Z,11Z,14Z,17Z)-eicosatetraenoylcarnitine) | (8Z,11Z,14Z,17Z)-eicosatetraenoylcarnitine [cytosol] + L-carnitine [mitochondria] <=> (8Z,11Z,14Z,17Z)-eicosatetraenoylcarnitine [mitochondria] + L-carnitine [cytosol] | several | - | SLC22A1 or SLC25A20 or SLC22A4 | -
MAR02719: carnitine O-acetyltransferase ((8Z,11Z,14Z,17Z)-eicosatetraenoyl-CoA) | (8Z,11Z,14Z,17Z)-eicosatetraenoyl-CoA + L-carnitine <=> (8Z,11Z,14Z,17Z)-eicosatetraenoylcarnitine + CoA | mitochondria | 2.3.1.7 | CRAT or CPT2 | -
MAR02722: solute carrier ((5Z,8Z,11Z,14Z,17Z)-eicosapentaenoylcarnitine) | (5Z,8Z,11Z,14Z,17Z)-eicosapentaenoylcarnitine [cytosol] + L-carnitine [mitochondria] <=> (5Z,8Z,11Z,14Z,17Z)-eicosapentaenoylcarnitine [mitochondria] + L-carnitine [cytosol] | several | - | SLC22A1 or SLC25A20 or SLC22A4 | -
MAR02724: carnitine O-acetyltransferase ((5Z,8Z,11Z,14Z,17Z)-eicosapentaenoyl-CoA) | (5Z,8Z,11Z,14Z,17Z)-eicosapentaenoyl-CoA + L-carnitine <=> (5Z,8Z,11Z,14Z,17Z)-eicosapentaenoylcarnitine + CoA | mitochondria | 2.3.1.7 | CRAT or CPT2 | -
MAR02727: solute carrier ((7Z,10Z,13Z,16Z,19Z)-docosapentaenoylcarnitine) | (7Z,10Z,13Z,16Z,19Z)-docosapentaenoylcarnitine [cytosol] + L-carnitine [mitochondria] <=> (7Z,10Z,13Z,16Z,19Z)-docosapentaenoylcarnitine [mitochondria] + L-carnitine [cytosol] | several | - | SLC22A1 or SLC25A20 or SLC22A4 | -
MAR02729: carnitine O-acetyltransferase ((7Z,10Z,13Z,16Z,19Z)-docosapentaenoyl-CoA) | (7Z,10Z,13Z,16Z,19Z)-docosapentaenoyl-CoA + L-carnitine <=> (7Z,10Z,13Z,16Z,19Z)-docosapentaenoylcarnitine + CoA | mitochondria | 2.3.1.7 | CRAT or CPT2 | -
MAR02731: solute carrier (docosahexaenoylcarnitine) | docosahexaenoylcarnitine [mitochondria] + L-carnitine [cytosol] <=> docosahexaenoylcarnitine [cytosol] + L-carnitine [mitochondria] | several | - | SLC22A1 or SLC25A20 or SLC22A4 | -
MAR02732: carnitine O-acetyltransferase ((4Z,7Z,10Z,13Z,16Z,19Z)-docosahexaenoyl-CoA) | (4Z,7Z,10Z,13Z,16Z,19Z)-docosahexaenoyl-CoA + L-carnitine <=> CoA + docosahexaenoylcarnitine | mitochondria | 2.3.1.7 | CRAT or CPT2 | -
MAR02734: solute carrier ((11Z,14Z,17Z)-eicosatrienoylcarnitine) | (11Z,14Z,17Z)-eicosatrienoylcarnitine [cytosol] + L-carnitine [mitochondria] <=> (11Z,14Z,17Z)-eicosatrienoylcarnitine [mitochondria] + L-carnitine [cytosol] | several | - | SLC25A20 or SLC22A4 | 10215651, 15107849, 16729965
MAR02735: carnitine O-acetyltransferase ((11Z,14Z,17Z)-eicosatrienoyl-CoA) | (11Z,14Z,17Z)-eicosatrienoyl-CoA + L-carnitine <=> (11Z,14Z,17Z)-eicosatrienoylcarnitine + CoA | mitochondria | 2.3.1.7 | CRAT or CPT2 | -
MAR02737: solute carrier (13,16,19-docosatrienoylcarnitine) | 13,16,19-docosatrienoylcarnitine [cytosol] + L-carnitine [mitochondria] <=> 13,16,19-docosatrienoylcarnitine [mitochondria] + L-carnitine [cytosol] | several | - | SLC22A1 or SLC25A20 or SLC22A4 | -
MAR02738: carnitine O-acetyltransferase (13,16,19-docosatrienoyl-CoA) | 13,16,19-docosatrienoyl-CoA + L-carnitine <=> 13,16,19-docosatrienoylcarnitine + CoA | mitochondria | 2.3.1.7 | CRAT or CPT2 | -
MAR02740: solute carrier (10,13,16,19-docosatetraenoylcarnitine) | 10,13,16,19-docosatetraenoylcarnitine [cytosol] + L-carnitine [mitochondria] <=> 10,13,16,19-docosatetraenoylcarnitine [mitochondria] + L-carnitine [cytosol] | several | - | SLC22A1 or SLC25A20 or SLC22A4 | -
MAR02741: carnitine O-acetyltransferase (10,13,16,19-docosatetraenoyl-CoA) | 10,13,16,19-docosatetraenoyl-CoA + L-carnitine <=> 10,13,16,19-docosatetraenoylcarnitine + CoA | mitochondria | 2.3.1.7 | CRAT or CPT2 | -
MAR02744: solute carrier (L-carnitine) | L-carnitine [cytosol] + linoleic-carnitine [mitochondria] <=> L-carnitine [mitochondria] + linoleic-carnitine [cytosol] | several | - | SLC22A9 or SLC22A1 or SLC25A20 or SLC22A4 | -
MAR02748: solute carrier (gamma-linolenoylcarnitine) | gamma-linolenoylcarnitine [mitochondria] + L-carnitine [cytosol] <=> gamma-linolenoylcarnitine [cytosol] + L-carnitine [mitochondria] | several | - | SLC25A20 or SLC22A4 | -
MAR02750: carnitine O-acetyltransferase (gamma-linolenoylcarnitine) | CoA + gamma-linolenoylcarnitine <=> gamma-linolenoyl-CoA + L-carnitine | mitochondria | 2.3.1.7 | CRAT or CPT2 | -
MAR02753: solute carrier (eicosatrienoylcarnitine) | eicosatrienoylcarnitine [mitochondria] + L-carnitine [cytosol] <=> eicosatrienoylcarnitine [cytosol] + L-carnitine [mitochondria] | several | - | SLC22A1 or SLC25A20 or SLC22A4 | -
MAR02754: carnitine O-acetyltransferase (eicosatrienoylcarnitine) | CoA + eicosatrienoylcarnitine <=> dihomo-gamma-linolenoyl-CoA + L-carnitine | mitochondria | 2.3.1.7 | CRAT or CPT2 | -
MAR02757: solute carrier (arachidonyl-carnitine) | arachidonyl-carnitine [mitochondria] + L-carnitine [cytosol] <=> arachidonyl-carnitine [cytosol] + L-carnitine [mitochondria] | several | - | SLC22A1 or SLC25A20 or SLC22A4 | -
MAR02758: palmitoyl-CoA:L-carnitine O-palmitoyltransferase | arachidonyl-carnitine + CoA <=> arachidonoyl-CoA + L-carnitine | mitochondria | 2.3.1.7 | CRAT or CPT2 | -
MAR02760: solute carrier (L-carnitine) | L-carnitine [cytosol] + docosatetraenoylcarnitine [mitochondria] <=> L-carnitine [mitochondria] + docosatetraenoylcarnitine [cytosol] | several | - | SLC25A20 or SLC22A4 | -
MAR02761: carnitine O-acetyltransferase ((7Z,10Z,13Z,16Z)-docosatetraenoyl-CoA) | (7Z,10Z,13Z,16Z)-docosatetraenoyl-CoA + L-carnitine <=> CoA + docosatetraenoylcarnitine | mitochondria | 2.3.1.7 | CRAT or CPT2 | -
MAR02764: solute carrier ((4Z,7Z,10Z,13Z,16Z)-docosapentaenoylcarnitine) | (4Z,7Z,10Z,13Z,16Z)-docosapentaenoylcarnitine [cytosol] + L-carnitine [mitochondria] <=> (4Z,7Z,10Z,13Z,16Z)-docosapentaenoylcarnitine [mitochondria] + L-carnitine [cytosol] | several | - | SLC22A1 or SLC25A20 or SLC22A4 | -
MAR02766: carnitine O-acetyltransferase ((4Z,7Z,10Z,13Z,16Z)-docosapentaenoyl-CoA) | (4Z,7Z,10Z,13Z,16Z)-docosapentaenoyl-CoA + L-carnitine <=> (4Z,7Z,10Z,13Z,16Z)-docosapentaenoylcarnitine + CoA | mitochondria | 2.3.1.7 | CRAT or CPT2 | -
MAR02769: solute carrier (eicosadienoylcarnitine) | eicosadienoylcarnitine [mitochondria] + L-carnitine [cytosol] <=> eicosadienoylcarnitine [cytosol] + L-carnitine [mitochondria] | several | - | SLC22A1 or SLC25A20 or SLC22A4 | -
MAR02770: carnitine O-acetyltransferase ((11Z,14Z)-eicosadienoyl-CoA) | (11Z,14Z)-eicosadienoyl-CoA + L-carnitine <=> CoA + eicosadienoylcarnitine | mitochondria | 2.3.1.7 | CRAT or CPT2 | -
MAR02772: solute carrier ((13Z,16Z)-docosadienoylcarnitine) | (13Z,16Z)-docosadienoylcarnitine [cytosol] + L-carnitine [mitochondria] <=> (13Z,16Z)-docosadienoylcarnitine [mitochondria] + L-carnitine [cytosol] | several | - | SLC22A9 or SLC22A1 or SLC25A20 or SLC22A4 | -
MAR02773: carnitine O-acetyltransferase ((13Z,16Z)-docosadienoyl-CoA) | (13Z,16Z)-docosadienoyl-CoA + L-carnitine <=> (13Z,16Z)-docosadienoylcarnitine + CoA + H+ | mitochondria | 2.3.1.7 | CRAT or CPT2 | -
MAR02775: solute carrier (10,13,16-docosatrienoylcarnitine) | 10,13,16-docosatrienoylcarnitine [cytosol] + L-carnitine [mitochondria] <=> 10,13,16-docosatrienoylcarnitine [mitochondria] + L-carnitine [cytosol] | several | - | SLC22A9 or SLC22A1 or SLC25A20 or SLC22A4 | -
MAR02776: carnitine O-acetyltransferase (10,13,16-docosatrienoyl-CoA) | 10,13,16-docosatrienoyl-CoA + L-carnitine <=> 10,13,16-docosatrienoylcarnitine + CoA | mitochondria | 2.3.1.7 | CRAT or CPT2 | -
MAR03520: 4,8-dimethylnonanoylcarnitine to 4,8-dimethylnonanoylcarnitine conversion | 4,8-dimethylnonanoylcarnitine [cytosol] + L-carnitine [mitochondria] <=> 4,8-dimethylnonanoylcarnitine [mitochondria] + L-carnitine [cytosol] | several | - | - | -
MAR03519: 4(R),8-dimethyl-nonanoyl-CoA to 4,8-dimethylnonanoylcarnitine conversion | 4(R),8-dimethyl-nonanoyl-CoA + L-carnitine <=> 4,8-dimethylnonanoylcarnitine + CoA | mitochondria | - | - | -
MAR08418: 2,6-dimethylheptanoyl-carnitine to 2,6-dimethylheptanoyl-carnitine conversion | 2,6-dimethylheptanoyl-carnitine [cytosol] + L-carnitine [mitochondria] <=> 2,6-dimethylheptanoyl-carnitine [mitochondria] + L-carnitine [cytosol] | several | - | - | -
MAR08417: 2(S),6-dimethyl-heptanoyl-CoA to 2,6-dimethylheptanoyl-carnitine conversion | 2(S),6-dimethyl-heptanoyl-CoA + L-carnitine <=> 2,6-dimethylheptanoyl-carnitine + CoA | mitochondria | - | - | -
MAR02745: carnitine O-acetyltransferase (linoleic-carnitine) | CoA + linoleic-carnitine => L-carnitine + linoleoyl-CoA | mitochondria | 2.3.1.7 | CRAT or CPT2 | -